Transport [vm, gm] in Saccharomyces cerevisiae S288C
Subsystem of Model Exported from COBRA Toolbox (hongzhonglu/yeast_GEM_multi_omics_analysis), a genome-scale metabolic model of Saccharomyces cerevisiae S288C. It holds 8 reactions.

reaction | equation | compartment | EC | gene rule | PMID
r_3941: 1-phosphatidyl-1D-myo-inositol 3-phosphate (1-16:0, 2-16:1) transport, vacuolar membrane-Golgi membrane | 1-phosphatidyl-1D-myo-inositol 3-phosphate (1-16:0, 2-16:1) (s_3392) <-> 1-phosphatidyl-1D-myo-inositol 3-phosphate (1-16:0, 2-16:1) (s_3568) | cytoplasm | - | - | -
r_3942: 1-phosphatidyl-1D-myo-inositol 3-phosphate (1-16:1, 2-16:1) transport, vacuolar membrane-Golgi membrane | 1-phosphatidyl-1D-myo-inositol 3-phosphate (1-16:1, 2-16:1) (s_3393) <-> 1-phosphatidyl-1D-myo-inositol 3-phosphate (1-16:1, 2-16:1) (s_3569) | cytoplasm | - | - | -
r_3943: 1-phosphatidyl-1D-myo-inositol 3-phosphate (1-18:0, 2-16:1) transport, vacuolar membrane-Golgi membrane | 1-phosphatidyl-1D-myo-inositol 3-phosphate (1-18:0, 2-16:1) (s_3394) <-> 1-phosphatidyl-1D-myo-inositol 3-phosphate (1-18:0, 2-16:1) (s_3570) | cytoplasm | - | - | -
r_3944: 1-phosphatidyl-1D-myo-inositol 3-phosphate (1-18:1, 2-16:1) transport, vacuolar membrane-Golgi membrane | 1-phosphatidyl-1D-myo-inositol 3-phosphate (1-18:1, 2-16:1) (s_3395) <-> 1-phosphatidyl-1D-myo-inositol 3-phosphate (1-18:1, 2-16:1) (s_3571) | cytoplasm | - | - | -
r_3945: 1-phosphatidyl-1D-myo-inositol 3-phosphate (1-16:0, 2-18:1) transport, vacuolar membrane-Golgi membrane | 1-phosphatidyl-1D-myo-inositol 3-phosphate (1-16:0, 2-18:1) (s_3396) <-> 1-phosphatidyl-1D-myo-inositol 3-phosphate (1-16:0, 2-18:1) (s_3572) | cytoplasm | - | - | -
r_3946: 1-phosphatidyl-1D-myo-inositol 3-phosphate (1-16:1, 2-18:1) transport, vacuolar membrane-Golgi membrane | 1-phosphatidyl-1D-myo-inositol 3-phosphate (1-16:1, 2-18:1) (s_3397) <-> 1-phosphatidyl-1D-myo-inositol 3-phosphate (1-16:1, 2-18:1) (s_3573) | cytoplasm | - | - | -
r_3947: 1-phosphatidyl-1D-myo-inositol 3-phosphate (1-18:0, 2-18:1) transport, vacuolar membrane-Golgi membrane | 1-phosphatidyl-1D-myo-inositol 3-phosphate (1-18:0, 2-18:1) (s_3398) <-> 1-phosphatidyl-1D-myo-inositol 3-phosphate (1-18:0, 2-18:1) (s_3574) | cytoplasm | - | - | -
r_3948: 1-phosphatidyl-1D-myo-inositol 3-phosphate (1-18:1, 2-18:1) transport, vacuolar membrane-Golgi membrane | 1-phosphatidyl-1D-myo-inositol 3-phosphate (1-18:1, 2-18:1) (s_3399) <-> 1-phosphatidyl-1D-myo-inositol 3-phosphate (1-18:1, 2-18:1) (s_3575) | cytoplasm | - | - | -